One subsystem of model_pulcherrima_curado (saranicolesousa/S4WC), a genome-scale metabolic model of an organism or community that the file does not name: 18 reactions and 16 genes.
The model file names no subsystems; reactions are grouped by the subsystem or pathway that their identifiers have in BiGG, VMH, KEGG or MetaCyc, so a group may be only a fragment of its pathway.

- S-adenosyl-L-methionine zwitterion + zymosterol => S-adenosyl-L-homocysteine zwitterion + fecosterol + 2 H+ in the cytosol. S-Adenosyl-L-methionine:zymosterol C-methyltransferase (2.1.1.41), encoded by QBM86983.1.
- fecosterol => 9xi-episterol in the cytosol. (5.3.3.5) 0 0 0 0 0 0 0 0 0 0 0 0 0 0 0, no gene assigned.
- 9xi-episterol + 2 ferrocytochrome b5 + 2 H+ + dioxygen => 5,7,24(28)-ergostatrienol + 2 ferricytochrome b5 + 2 H2O in the cytosol. episterol,ferrocytochrome b5:oxygen oxidoreductase 5,6-dehydrogenating (1.14.19.20), encoded by QBM86686.1.
- 5,7,24(28)-ergostatrienol + H+ + NADPH(4-) + dioxygen <=> ergosta-5,7,22,24(28)-tetraen-3beta-ol + 2 H2O + NADP(3-) in the cytosol. ergosta-5,7,24(28)-trien-3beta-ol,NADPH:oxygen oxidoreductase (22,23-dehydrogenating) (1.14.19.41), encoded by QBM85750.1.
- acyl-CoA + 9xi-episterol + 2 H+ => coenzyme A(4-) + episterol ester in the endoplasmic reticulum. sterol O-acyltransferase (2.3.1.26), encoded by QBM86920.1.
- acyl-CoA + fecosterol + 2 H+ => coenzyme A(4-) + fecosterol ester in the endoplasmic reticulum. sterol O-acyltransferase (2.3.1.26), encoded by QBM86920.1.
- acyl-CoA + cholesterol + 2 H+ <=> coenzyme A(4-) + cholesterol ester in the cytosol. Acyl-CoA:cholesterol O-acyltransferase (2.3.1.26), encoded by QBM86920.1.
- acyl-CoA + zymosterol + 2 H+ => coenzyme A(4-) + zymosterol ester in the endoplasmic reticulum. sterol O-acyltransferase (2.3.1.26), encoded by QBM86920.1.
- cholesterol ester + H2O => fatty acid + cholesterol in the lipid particle. cholesterol ester acylhydrolase (3.1.1.13), encoded by QBM87197.1.
- 4beta-methylzymosterol-4alpha-carboxylate + NADP(3-) => 3-dehydro-4alpha-methylzymosterol + CO2 + NADPH(4-) in the endoplasmic reticulum. sterol-4alpha-carboxylate 3-dehydrogenase (1.1.1.170), encoded by QBM89762.1 or QBM89899.1.
- 3-dehydro-4alpha-methylzymosterol + H+ + NADPH(4-) => 4alpha-methylzymosterol + NADP(3-) in the endoplasmic reticulum. 4alpha-methylzymosterol:NADP+ 3-oxidoreductase (1.1.1.270), encoded by QBM86305.1 or QBM85731.1 or QBM88207.1.
- H+ + NADPH(4-) + dioxygen + squalene => (S)-2,3-epoxysqualene + H2O + NADP(3-) in the endoplasmic reticulum. squalene.NADPH-hemoprotein:oxygen oxidoreductase (2.3-epoxidizing) (1.14.14.17), encoded by QBM86330.1.
- (S)-2,3-epoxysqualene => lanosterol in the endoplasmic reticulum. (S)-2.3-Epoxysqualene mutase (cyclizing. lanosterol-forming) (5.4.99.7), encoded by QBM86441.1.
- acyl-CoA + lanosterol + 2 H+ => coenzyme A(4-) + lanosteryl ester in the endoplasmic reticulum. sterol O-acyltransferase (2.3.1.26), encoded by QBM86920.1.
- 4,4-dimethyl-5alpha-cholesta-8,14,24-trien-3beta-ol + H+ + NADPH(4-) => 14-demethyllanosterol + NADP(3-) in the endoplasmic reticulum. 4.4-dimethyl-5a-cholesta-8.24-dien-3b-ol:NADP+ D14-oxidoreductase (1.3.1.70)_1_1_1_1_1_1_1_1_1_1_1_1_1_1_1_0_0_0_1_0, encoded by QBM86809.1.
- 14-demethyllanosterol [endoplasmic reticulum] + 2 ferrocytochrome b5 [cytosol] + 2 H+ [endoplasmic reticulum] + dioxygen [endoplasmic reticulum] => 4alpha-hydroxymethyl-4beta-methyl-5alpha-cholesta-8,24-dien-3beta-ol [endoplasmic reticulum] + 2 ferricytochrome b5 [cytosol] + H2O [endoplasmic reticulum]. methylsterol monooxygenase (1.14.18.9), encoded by QBM86079.1 or QBM88344.1.
- ergosta-5,7,22,24(28)-tetraen-3beta-ol + H+ + NADPH(4-) => ergosterol + NADP(3-) in the endoplasmic reticulum. ergosterol:NADP+ Delta24(24(1))-oxidoreductase (1.3.1.71), encoded by QBM88135.1.
- acyl-CoA + ergosterol + 2 H+ => coenzyme A(4-) + ergosteryl ester in the endoplasmic reticulum. sterol O-acyltransferase (2.3.1.26), encoded by QBM86920.1.

Subsystem: Steroid biosynthesis